Published model iRC1080: Reactions with no subsystem (part 5 of 5)
Organism: an organism that the file does not name
363 reactions and 326 genes.

353. 3-methyl-2-oxobutanoate dehydrogenase, 2-Methyl-1-hydroxypropyl-ThPP transforming
   2-Methyl-1-hydroxypropyl-ThPP + Lipoamide => S-(2-Methylpropanoyl)-dihydrolipoamide + Thiamine diphosphate  (mitochondria)
   Genes: CRv4_Au5.s12.g3863.t1 [CRv4_Au5_DOT_s12_DOT_g3863_DOT_t1] and CRv4_Au5.s6.g13618.t1 [CRv4_Au5_DOT_s6_DOT_g13618_DOT_t1]

354. dihydrolipoyllysine-residue (2-methylpropanoyl)transferase, Isobutyryl-CoA forming
   S-(2-Methylpropanoyl)-dihydrolipoamide + CoA => Dihydrolipoamide + Isobutyryl-CoA  (mitochondria)
   Genes: CRv4_Au5.s4.g11844.t1 [CRv4_Au5_DOT_s4_DOT_g11844_DOT_t1]

355. 2-methylacyl-coa dehydrogenase, 2-Methylprop-2-enoyl-CoA forming
   FAD + Isobutyryl-CoA => 2-Methylprop-2-enoyl-CoA + FADH2  (mitochondria)
   Genes: CRv4_Au5.s6.g13324.t1 [CRv4_Au5_DOT_s6_DOT_g13324_DOT_t1]

356. enoyl-coa hydratase, 3-Hydroxyisobutyryl-CoA forming
   2-Methylprop-2-enoyl-CoA + H2O => (S)-3-Hydroxyisobutyryl-CoA  (mitochondria)
   Genes: CRv4_Au5.s10.g896.t1 [CRv4_Au5_DOT_s10_DOT_g896_DOT_t1]

357. ATP:nicotinamide-nucleotide adenylyltransferase
   ATP + H+ + Nicotinate D-ribonucleotide <=> Deamino-NAD+ + Diphosphate  (cytosol)
   Genes: CRv4_Au5.s14.g5596.t1 [CRv4_Au5_DOT_s14_DOT_g5596_DOT_t1]

358. nicotinate D-ribonucleotide phosphohydrolase
   H2O + Nicotinate D-ribonucleotide <=> Nicotinate D-ribonucleoside + Phosphate  (cytosol)
   Genes: CRv4_Au5.s3.g10755.t1 [CRv4_Au5_DOT_s3_DOT_g10755_DOT_t1] or CRv4_Au5.s3.g10757.t1 [CRv4_Au5_DOT_s3_DOT_g10757_DOT_t1] or CRv4_Au5.s3.g10758.t1 [CRv4_Au5_DOT_s3_DOT_g10758_DOT_t1]

359. nicotinate D-ribonucleotide synthase (ATP)
   ATP + Nicotinate D-ribonucleoside => ADP + H+ + Nicotinate D-ribonucleotide  (cytosol)

360. nicotinate-nucleotide---dimethylbenzimidazole phosphoribosyltransferase
   5,6-Dimethylbenzimidazole + Nicotinate D-ribonucleotide => N1-(5-Phospho-alpha-D-ribosyl)-5,6-dimethylbenzimidazole + H+ + Nicotinate  (cytosol)
   Genes: CRv4_Au5.s12.g4175.t1 [CRv4_Au5_DOT_s12_DOT_g4175_DOT_t1]

361. alpha-ribazole synthase
   N1-(5-Phospho-alpha-D-ribosyl)-5,6-dimethylbenzimidazole + H2O => Phosphate + N1-(alpha-D-ribosyl)-5,6-dimethylbenzimidazole  (cytosol)

362. ATP:riboflavin 5'-phosphotransferase
   ATP + Riboflavin => ADP + FMN + H+  (cytosol)
   Genes: CRv4_Au5.s13.g5211.t1 [CRv4_Au5_DOT_s13_DOT_g5211_DOT_t1] or CRv4_Au5.s6.g13629.t1 [CRv4_Au5_DOT_s6_DOT_g13629_DOT_t1]

363. riboflavin-5-phosphate phosphohydrolase (acid optimum)
   FMN + H2O => Phosphate + Riboflavin  (cytosol)
   Genes: CRv4_Au5.s16.g6782.t1 [CRv4_Au5_DOT_s16_DOT_g6782_DOT_t1]